AGORA2 Staphylococcus aureus subsp aureus 21172: Glyoxylate and dicarboxylate metabolism
Organism: Staphylococcus aureus subsp aureus 21172
7 reactions and 9 genes.

1. Formate Dehydrogenase, EC 1.2.1.2
   Formate + NAD+ → CO2 + NADH  (cytosol)
   Genes: SA21172_RS14855 or SA21172_RS10920 or SA21172_RS14715

2. Glycoaldehyde:CO2 ligase, EC 4.1.1.40
   CO2 + glycolaldehyde → H+ + 3-hydroxypyruvate  (cytosol)

3. glu-L[c]:ferredoxin oxidoreductase (transaminating), EC 1.4.7.1
   Oxidized ferredoxin + 2 L-glutamate ⇌ 2-Oxoglutarate + Reduced ferredoxin + L-glutamine  (cytosol)
   Genes: SA21172_RS15595

4. Glyoxylate Oxidase
   glyoxylate + H2O + NAD+ → 2 H+ + NADH + oxalate(2-)  (cytosol)
   Genes: SA21172_RS09200 or SA21172_RS12960

5. Glycolate dehydrogenase (NAD), EC 1.1.1.26
   glyoxylate + H+ + NADH → glycolate + NAD+  (cytosol)
   Genes: (SA21172_RS04675 or SA21172_RS14830) and (SA21172_RS04675 or SA21172_RS14830)

6. Glycolate Dehydrogenase (NADP), EC 1.1.1.79
   glyoxylate + H+ + NADPH → glycolate + NADP+  (cytosol)
   Genes: (SA21172_RS14830 or SA21172_RS04675) and (SA21172_RS14830 or SA21172_RS04675)

7. Phosphoglycolate Phosphatase, EC 3.1.3.18
   2-phosphonatoglycolate(3-) + H2O → glycolate + phosphate  (cytosol)
   Genes: SA21172_RS14910

Genes: SA21172_RS14855, SA21172_RS10920, SA21172_RS14715, SA21172_RS15595, SA21172_RS09200, SA21172_RS12960, SA21172_RS04675, SA21172_RS14830, SA21172_RS14910